Anthocyanin biosynthesis in Ligilactobacillus salivarius
Subsystem of Lactobacillus salivarius strain AH43348 (Tjmoutinho/Lactobacillus), a genome-scale metabolic model of Ligilactobacillus salivarius. It holds 6 reactions and 1 gene.
The model file names no subsystems; reactions are grouped by the subsystem or pathway that their identifiers have in BiGG, VMH, KEGG or MetaCyc, so a group may be only a fragment of its pathway.

reaction | equation | compartment | EC | gene rule | PMID
rxn07670_c: hydroxycinnamoyl-CoA:anthocyanidin 3,5-diglucoside 5-O-glucoside-6'''-O-hydroxycinnamoyltransferase | 4-Coumaroyl-CoA + Pelargonin <=> CoA + Pelargonidin 3-O-beta-D-glucoside 5-O-(6-coumaroyl-beta-D-glucoside) | cytosol | 2.3.1.153 | 1624__SBML_DOTDSBML_DOT__peg_._2043 | -
rxn07721_c: hydroxycinnamoyl-CoA:anthocyanidin 3,5-diglucoside 5-O-glucoside-6'''-O-hydroxycinnamoyltransferase | Caffeoyl-CoA + Cyanin <=> CoA + Cyanidin 3-glucoside 5-caffeoylglucoside | cytosol | 2.3.1.153 | 1624__SBML_DOTDSBML_DOT__peg_._2043 | -
rxn07734_c: hydroxycinnamoyl-CoA:anthocyanidin 3,5-diglucoside 5-O-glucoside-6'''-O-hydroxycinnamoyltransferase | Caffeoyl-CoA + Delphin <=> CoA + Delphinidin 3-glucoside 5-caffoyl-glucoside | cytosol | 2.3.1.153 | 1624__SBML_DOTDSBML_DOT__peg_._2043 | -
rxn07673_c: hydroxycinnamoyl-CoA:anthocyanidin 3,5-diglucoside 5-O-glucoside-6'''-O-hydroxycinnamoyltransferase | 4-Coumaroyl-CoA + Delphin <=> CoA + Delphinidin 3-O-beta-D-glucoside 5-O-(6-coumaroyl-beta-D-glucoside) | cytosol | 2.3.1.153 | 1624__SBML_DOTDSBML_DOT__peg_._2043 | -
rxn07720_c: hydroxycinnamoyl-CoA:anthocyanidin 3,5-diglucoside 5-O-glucoside-6'''-O-hydroxycinnamoyltransferase | Caffeoyl-CoA + Pelargonin <=> CoA + Pelargonidin 3-glucoside 5-caffeoylglucoside | cytosol | 2.3.1.153 | 1624__SBML_DOTDSBML_DOT__peg_._2043 | -
rxn07672_c: hydroxycinnamoyl-CoA:anthocyanidin 3,5-diglucoside 5-O-glucoside-6'''-O-hydroxycinnamoyltransferase | 4-Coumaroyl-CoA + Cyanin <=> CoA + Cyanidin 3-O-beta-D-glucoside 5-O-(6-coumaroyl-beta-D-glucoside) | cytosol | 2.3.1.153 | 1624__SBML_DOTDSBML_DOT__peg_._2043 | -